A KEGG organism pathway
Organism: Devosia polycyclovorans (Prokaryotes > Bacteria > Alphaproteobacteria > Devosia) (part 1 of 2)
The steps and any description are KEGG's general ones. This genome's genes are matched to them by orthology.

[Reaction sequence 1]
Step 1: Pyruvate <=> (S)-2-Acetolactate. (S)-2-Acetolactate + CO2 <=> 2 Pyruvate (R00226, EC 2.2.1.6). Catalysed by acetolactate synthase I/II/III large subunit: ACE4RL_09340; acetolactate synthase I/III small subunit: ilvN (ACE4RL_09345).
Step 2: (S)-2-Acetolactate <=> 3-Hydroxy-3-methyl-2-oxobutanoic acid (R05071, EC 1.1.1.86). Catalysed by ketol-acid reductoisomerase: ilvC (ACE4RL_09395).
Step 3: 3-Hydroxy-3-methyl-2-oxobutanoic acid <=> (R)-2,3-Dihydroxy-3-methylbutanoate. (R)-2,3-Dihydroxy-3-methylbutanoate + NADP+ <=> 3-Hydroxy-3-methyl-2-oxobutanoic acid + NADPH + H+ (R04440, EC 1.1.1.86). Catalysed by ketol-acid reductoisomerase: ilvC.
* Alternative to steps 2-3: (S)-2-Acetolactate => (R)-2,3-Dihydroxy-3-methylbutanoate. (R)-2,3-Dihydroxy-3-methylbutanoate + NADP+ <=> (S)-2-Acetolactate + NADPH + H+ (R04439, EC 1.1.1.86). Catalysed by ketol-acid reductoisomerase: ilvC.
Step 4: (R)-2,3-Dihydroxy-3-methylbutanoate <=> 3-Methyl-2-oxobutanoic acid. (R)-2,3-Dihydroxy-3-methylbutanoate <=> 3-Methyl-2-oxobutanoic acid + H2O (R04441, EC 4.2.1.9). Catalysed by dihydroxy-acid dehydratase: ilvD (ACE4RL_04355).
Step 5: 3-Methyl-2-oxobutanoic acid <=> L-Valine. L-Valine + 2-Oxoglutarate <=> 3-Methyl-2-oxobutanoic acid + L-Glutamate (R01214, EC 2.6.1.42). Catalysed by branched-chain amino acid aminotransferase: ACE4RL_08110.
Step 6: New starting compound: 2-Oxobutanoate <=> (S)-2-Aceto-2-hydroxybutanoate. Pyruvate + 2-Oxobutanoate <=> (S)-2-Aceto-2-hydroxybutanoate + CO2 (R08648, EC 2.2.1.6). Catalysed by acetolactate synthase I/II/III large subunit: ACE4RL_09340; acetolactate synthase I/III small subunit: ilvN.
Step 7: (S)-2-Aceto-2-hydroxybutanoate <=> (R)-3-Hydroxy-3-methyl-2-oxopentanoate (R05069, EC 1.1.1.86). Catalysed by ketol-acid reductoisomerase: ilvC.
Step 8: (R)-3-Hydroxy-3-methyl-2-oxopentanoate <=> (R)-2,3-Dihydroxy-3-methylpentanoate. (R)-2,3-Dihydroxy-3-methylpentanoate + NADP+ <=> (R)-3-Hydroxy-3-methyl-2-oxopentanoate + NADPH + H+ (R05068, EC 1.1.1.86). Catalysed by ketol-acid reductoisomerase: ilvC.
Step 9: (R)-2,3-Dihydroxy-3-methylpentanoate <=> (S)-3-Methyl-2-oxopentanoic acid. (R)-2,3-Dihydroxy-3-methylpentanoate <=> (S)-3-Methyl-2-oxopentanoic acid + H2O (R05070, EC 4.2.1.9). Catalysed by dihydroxy-acid dehydratase: ilvD.
Step 10: (S)-3-Methyl-2-oxopentanoic acid <=> L-Isoleucine. L-Isoleucine + 2-Oxoglutarate <=> (S)-3-Methyl-2-oxopentanoic acid + L-Glutamate (R02199, EC 2.6.1.42). Catalysed by branched-chain amino acid aminotransferase: ACE4RL_08110.

[Reaction sequence 2]
Step 1: 5-Phospho-alpha-D-ribose 1-diphosphate <=> 1-(5-Phospho-D-ribosyl)-ATP. 1-(5-Phospho-D-ribosyl)-ATP + Diphosphate <=> ATP + 5-Phospho-alpha-D-ribose 1-diphosphate (R01071, EC 2.4.2.17). Catalysed by ATP phosphoribosyltransferase: hisG (ACE4RL_16915); ATP phosphoribosyltransferase regulatory subunit: ACE4RL_16920.
Step 2: 1-(5-Phospho-D-ribosyl)-ATP <=> Phosphoribosyl-AMP. 1-(5-Phospho-D-ribosyl)-ATP + H2O <=> Phosphoribosyl-AMP + Diphosphate (R04035, EC 3.6.1.31). Catalysed by phosphoribosyl-ATP pyrophosphohydrolase: ACE4RL_02470.
Step 3: Phosphoribosyl-AMP <=> 5-(5-Phospho-D-ribosylaminoformimino)-1-(5-phosphoribosyl)-imidazole-4-carboxamide. Phosphoribosyl-AMP + H2O <=> 5-(5-Phospho-D-ribosylaminoformimino)-1-(5-phosphoribosyl)-imidazole-4-carboxamide (R04037, EC 3.5.4.19). Catalysed by phosphoribosyl-AMP cyclohydrolase: hisI (ACE4RL_10305).
Step 4: 5-(5-Phospho-D-ribosylaminoformimino)-1-(5-phosphoribosyl)-imidazole-4-carboxamide <=> N-(5'-Phospho-D-1'-ribulosylformimino)-5-amino-1-(5''-phospho-D-ribosyl)-4-imidazolecarboxamide (R04640, EC 5.3.1.16). Catalysed by phosphoribosylformimino-5-aminoimidazole carboxamide ribotide isomerase: hisA (ACE4RL_02485).
Step 5: N-(5'-Phospho-D-1'-ribulosylformimino)-5-amino-1-(5''-phospho-D-ribosyl)-4-imidazolecarboxamide <=> D-erythro-1-(Imidazol-4-yl)glycerol 3-phosphate. N-(5'-Phospho-D-1'-ribulosylformimino)-5-amino-1-(5''-phospho-D-ribosyl)-4-imidazolecarboxamide + L-Glutamine <=> D-erythro-1-(Imidazol-4-yl)glycerol 3-phosphate + 1-(5'-Phosphoribosyl)-5-amino-4-imidazolecarboxamide + L-Glutamate (R04558, EC 4.3.2.10). Catalysed by imidazole glycerol-phosphate synthase subunit HisF: hisF (ACE4RL_02475), hisF (ACE4RL_17320); imidazole glycerol-phosphate synthase subunit HisH: hisH (ACE4RL_02490), hisH (ACE4RL_17315).
Step 6: D-erythro-1-(Imidazol-4-yl)glycerol 3-phosphate <=> 3-(Imidazol-4-yl)-2-oxopropyl phosphate. D-erythro-1-(Imidazol-4-yl)glycerol 3-phosphate <=> 3-(Imidazol-4-yl)-2-oxopropyl phosphate + H2O (R03457, EC 4.2.1.19). Catalysed by imidazoleglycerol-phosphate dehydratase: hisB (ACE4RL_02500).
Step 7: 3-(Imidazol-4-yl)-2-oxopropyl phosphate <=> L-Histidinol phosphate. L-Histidinol phosphate + 2-Oxoglutarate <=> 3-(Imidazol-4-yl)-2-oxopropyl phosphate + L-Glutamate (R03243, EC 2.6.1.9). Catalysed by histidinol-phosphate aminotransferase: ACE4RL_03790, ACE4RL_09460.
Step 8: L-Histidinol phosphate <=> L-Histidinol. L-Histidinol phosphate + H2O <=> L-Histidinol + Orthophosphate (R03013, EC 3.1.3.15). Catalysed by histidinol-phosphatase: ACE4RL_05065.
Step 9: L-Histidinol <=> L-Histidinal. L-Histidinol + NAD+ <=> L-Histidinal + NADH + H+ (R03012, EC 1.1.1.23). Catalysed by histidinol dehydrogenase: hisD (ACE4RL_17270).
Step 10: L-Histidinal <=> L-Histidine. L-Histidinal + H2O + NAD+ <=> L-Histidine + NADH + H+ (R01163, EC 1.1.1.23). Catalysed by histidinol dehydrogenase: hisD.

[Reaction sequence 3]
Step 1: Phosphoenolpyruvate + D-Erythrose 4-phosphate <=> 2-Dehydro-3-deoxy-D-arabino-heptonate 7-phosphate. Phosphoenolpyruvate + D-Erythrose 4-phosphate + H2O <=> 2-Dehydro-3-deoxy-D-arabino-heptonate 7-phosphate + Orthophosphate (R01826, EC 2.5.1.54). Catalysed by 3-deoxy-7-phosphoheptulonate synthase: ACE4RL_08135, ACE4RL_15050.
Step 2: 2-Dehydro-3-deoxy-D-arabino-heptonate 7-phosphate <=> 3-Dehydroquinate. 2-Dehydro-3-deoxy-D-arabino-heptonate 7-phosphate <=> 3-Dehydroquinate + Orthophosphate (R03083, EC 4.2.3.4). Catalysed by 3-dehydroquinate synthase: aroB (ACE4RL_04240).
Step 3: 3-Dehydroquinate <=> 3-Dehydroshikimate. 3-Dehydroquinate <=> 3-Dehydroshikimate + H2O (R03084, EC 4.2.1.10). Catalysed by 3-dehydroquinate dehydratase II: aroQ (ACE4RL_11770).
Step 4: 3-Dehydroshikimate <=> Shikimate. Shikimate + NADP+ <=> 3-Dehydroshikimate + NADPH + H+ (R02413, EC 1.1.1.25). Catalysed by shikimate dehydrogenase: ACE4RL_02555.
Step 5: Shikimate <=> Shikimate 3-phosphate. ATP + Shikimate <=> ADP + Shikimate 3-phosphate (R02412, EC 2.7.1.71). Catalysed by shikimate kinase: ACE4RL_04235.
Step 6: Shikimate 3-phosphate <=> 5-O-(1-Carboxyvinyl)-3-phosphoshikimate. Phosphoenolpyruvate + Shikimate 3-phosphate <=> Orthophosphate + 5-O-(1-Carboxyvinyl)-3-phosphoshikimate (R03460, EC 2.5.1.19). Catalysed by 3-phosphoshikimate 1-carboxyvinyltransferase: aroA (ACE4RL_12655).
Step 7: 5-O-(1-Carboxyvinyl)-3-phosphoshikimate <=> Chorismate. 5-O-(1-Carboxyvinyl)-3-phosphoshikimate <=> Chorismate + Orthophosphate (R01714, EC 4.2.3.5). Catalysed by chorismate synthase: aroC (ACE4RL_16160).

[Reaction sequence 4]
Step 1: Chorismate <=> Anthranilate. Chorismate + Ammonia <=> Anthranilate + Pyruvate + H2O (R00985, EC 4.1.3.27). Catalysed by anthranilate synthase component I: trpE (ACE4RL_12315); anthranilate synthase component II: ACE4RL_12320. Alternatively: Chorismate + L-Glutamine <=> Anthranilate + Pyruvate + L-Glutamate (R00986, EC 4.1.3.27). Catalysed by anthranilate synthase component I: trpE; anthranilate synthase component II: ACE4RL_12320.
Step 2: Anthranilate <=> N-(5-Phospho-D-ribosyl)anthranilate. N-(5-Phospho-D-ribosyl)anthranilate + Diphosphate <=> Anthranilate + 5-Phospho-alpha-D-ribose 1-diphosphate (R01073, EC 2.4.2.18). Catalysed by anthranilate phosphoribosyltransferase: trpD (ACE4RL_12325).
Step 3: N-(5-Phospho-D-ribosyl)anthranilate <=> 1-(2-Carboxyphenylamino)-1-deoxy-D-ribulose 5-phosphate (R03509, EC 5.3.1.24). Catalysed by phosphoribosylanthranilate isomerase: ACE4RL_02030.
Step 4: 1-(2-Carboxyphenylamino)-1-deoxy-D-ribulose 5-phosphate <=> Indoleglycerol phosphate. 1-(2-Carboxyphenylamino)-1-deoxy-D-ribulose 5-phosphate <=> Indoleglycerol phosphate + CO2 + H2O (R03508, EC 4.1.1.48). Catalysed by indole-3-glycerol phosphate synthase: trpC (ACE4RL_12330).
Step 5: Indoleglycerol phosphate <=> L-Tryptophan. L-Serine + Indoleglycerol phosphate <=> L-Tryptophan + D-Glyceraldehyde 3-phosphate + H2O (R02722, EC 4.2.1.20). Catalysed by tryptophan synthase alpha chain: trpA (ACE4RL_02040); tryptophan synthase beta chain: trpB (ACE4RL_02035).

[Reaction sequence 5]
Step 1: Acetyl-CoA + Oxaloacetate <=> Citrate. Citrate + CoA <=> Acetyl-CoA + H2O + Oxaloacetate (R00351, EC 2.3.3.1, 2.3.3.5). Catalysed by citrate synthase: gltA (ACE4RL_12380), ACE4RL_16685, ACE4RL_16690; 2-methylcitrate synthase: prpC (ACE4RL_00745).
Step 2: Citrate <=> cis-Aconitate. Citrate <=> cis-Aconitate + H2O (R01325, EC 4.2.1.3). Catalysed by aconitate hydratase 2 / 2-methylisocitrate dehydratase: ACE4RL_05810; aconitate hydratase A / 2-methylisocitrate dehydratase: acnA (ACE4RL_02730).
Step 3: cis-Aconitate <=> Isocitrate. Isocitrate <=> cis-Aconitate + H2O (R01900, EC 4.2.1.3). Catalysed by aconitate hydratase 2 / 2-methylisocitrate dehydratase: ACE4RL_05810; aconitate hydratase A / 2-methylisocitrate dehydratase: acnA.
Step 4: Isocitrate <=> Glyoxylate. Isocitrate <=> Succinate + Glyoxylate (R00479, EC 4.1.3.1). Catalysed by isocitrate/methylisocitrate lyase: aceA (ACE4RL_02265).
Step 5: Acetyl-CoA + Glyoxylate <=> (S)-Malate. (S)-Malate + CoA <=> Acetyl-CoA + H2O + Glyoxylate (R00472, EC 2.3.3.9). Catalysed by malate synthase: ACE4RL_07855.
Step 6: (S)-Malate <=> Oxaloacetate. (S)-Malate + NAD+ <=> Oxaloacetate + NADH + H+ (R00342, EC 1.1.1.37). Catalysed by malate dehydrogenase: mdh (ACE4RL_07395).

[Reaction sequence 6]
Step 1: D-Glucose 1-phosphate <=> ADP-glucose. ATP + D-Glucose 1-phosphate <=> Diphosphate + ADP-glucose (R00948, EC 2.7.7.27). Catalysed by glucose-1-phosphate adenylyltransferase: glgC (ACE4RL_08775).
Step 2: ADP-glucose <=> Amylose. ADP-glucose + Amylose <=> ADP + Amylose (R02421, EC 2.4.1.21). Catalysed by starch synthase: glgA (ACE4RL_08780).
Step 3: Amylose <=> Starch (R02110, EC 2.4.1.18). Catalysed by 1,4-alpha-glucan branching enzyme: glgB (ACE4RL_08770).
Step 4: Starch <=> Maltodextrin. Starch + n H2O <=> (n+1) Maltodextrin (R11261, EC 3.2.1.68). Catalysed by isoamylase: glgX (ACE4RL_09530).
Step 5: Maltodextrin <=> 1-alpha-D-[(1->4)-alpha-D-Glucosyl](n-1)-alpha-D-glucopyranoside (R01824, EC 5.4.99.15). Catalysed by (1->4)-alpha-D-glucan 1-alpha-D-glucosylmutase: treY (ACE4RL_09535).
Step 6: 1-alpha-D-[(1->4)-alpha-D-Glucosyl](n-1)-alpha-D-glucopyranoside <=> alpha,alpha-Trehalose. 1-alpha-D-[(1->4)-alpha-D-Glucosyl](n-1)-alpha-D-glucopyranoside + H2O <=> alpha,alpha-Trehalose + Maltodextrin (R11256, EC 3.2.1.141). Catalysed by maltooligosyltrehalose trehalohydrolase: treZ (ACE4RL_09540).

[Reaction sequence 7]
Step 1: 3-Methyl-2-oxobutanoic acid + Acetyl-CoA <=> alpha-Isopropylmalate. alpha-Isopropylmalate + CoA <=> Acetyl-CoA + 3-Methyl-2-oxobutanoic acid + H2O (R01213, EC 2.3.3.13). Catalysed by 2-isopropylmalate synthase: ACE4RL_09450, cimA (ACE4RL_14995).
Step 2: alpha-Isopropylmalate <=> (2R,3S)-3-Isopropylmalate. alpha-Isopropylmalate <=> 2-Isopropylmaleate + H2O (R03968, EC 4.2.1.33). Catalysed by 3-isopropylmalate/(R)-2-methylmalate dehydratase large subunit: leuC (ACE4RL_02665); 3-isopropylmalate/(R)-2-methylmalate dehydratase small subunit: leuD (ACE4RL_04100). Then: (2R,3S)-3-Isopropylmalate <=> 2-Isopropylmaleate + H2O (R04001, EC 4.2.1.33). Catalysed by 3-isopropylmalate/(R)-2-methylmalate dehydratase large subunit: leuC; 3-isopropylmalate/(R)-2-methylmalate dehydratase small subunit: leuD.
Step 3: (2R,3S)-3-Isopropylmalate => 4-Methyl-2-oxopentanoate. (2R,3S)-3-Isopropylmalate + NAD+ <=> (2S)-2-Isopropyl-3-oxosuccinate + NADH + H+ (R04426, EC 1.1.1.85). Catalysed by 3-isopropylmalate dehydrogenase: leuB (ACE4RL_04080). Then: 4-Methyl-2-oxopentanoate + CO2 <=> (2S)-2-Isopropyl-3-oxosuccinate (R01652). Non-enzymatic.

[Reaction sequence 8]
Step 1: L-Serine <=> O-Acetyl-L-serine. L-Serine + Acetyl-CoA <=> O-Acetyl-L-serine + CoA (R00586, EC 2.3.1.30). Catalysed by serine O-acetyltransferase: cysE (ACE4RL_10265).
Step 2: O-Acetyl-L-serine + Hydrogen sulfide <=> L-Cysteine. O-Acetyl-L-serine + Hydrogen sulfide <=> L-Cysteine + Acetate (R00897, EC 2.5.1.47). Catalysed by cysteine synthase: ACE4RL_13400.

[Reaction sequence 9 (genes listed for only part of it)]
Step 1: L-Aspartate <=> 4-Phospho-L-aspartate. ATP + L-Aspartate <=> ADP + 4-Phospho-L-aspartate (R00480, EC 2.7.2.4). Catalysed by aspartate kinase: ACE4RL_04385, ACE4RL_14035.
Step 2: 4-Phospho-L-aspartate <=> L-Aspartate 4-semialdehyde. L-Aspartate 4-semialdehyde + Orthophosphate + NADP+ <=> 4-Phospho-L-aspartate + NADPH + H+ (R02291, EC 1.2.1.11). Catalysed by aspartate-semialdehyde dehydrogenase: ACE4RL_02845.
Step 3: L-Aspartate 4-semialdehyde <=> (2S,4S)-4-Hydroxy-2,3,4,5-tetrahydrodipicolinate. L-Aspartate 4-semialdehyde + Pyruvate <=> (2S,4S)-4-Hydroxy-2,3,4,5-tetrahydrodipicolinate + H2O (R10147, EC 4.3.3.7). Catalysed by 4-hydroxy-tetrahydrodipicolinate synthase: ACE4RL_06495, dapA (ACE4RL_13950).
Step 4: (2S,4S)-4-Hydroxy-2,3,4,5-tetrahydrodipicolinate <=> 2,3,4,5-Tetrahydrodipicolinate. 2,3,4,5-Tetrahydrodipicolinate + NAD+ + H2O <=> (2S,4S)-4-Hydroxy-2,3,4,5-tetrahydrodipicolinate + NADH + H+ (R04198, EC 1.17.1.8). Catalysed by 4-hydroxy-tetrahydrodipicolinate reductase: dapB (ACE4RL_02455). Alternatively: 2,3,4,5-Tetrahydrodipicolinate + NADP+ + H2O <=> (2S,4S)-4-Hydroxy-2,3,4,5-tetrahydrodipicolinate + NADPH + H+ (R04199, EC 1.17.1.8). Catalysed by 4-hydroxy-tetrahydrodipicolinate reductase: dapB.
Step 5: 2,3,4,5-Tetrahydrodipicolinate <=> LL-2,6-Diaminoheptanedioate. Reaction R07613. No gene is listed for this step.
Step 6: LL-2,6-Diaminoheptanedioate <=> meso-2,6-Diaminoheptanedioate (R02735, EC 5.1.1.7). Catalysed by diaminopimelate epimerase: dapF (ACE4RL_04055).
Step 7: meso-2,6-Diaminoheptanedioate <=> L-Lysine. meso-2,6-Diaminoheptanedioate <=> L-Lysine + CO2 (R00451, EC 4.1.1.20). Catalysed by diaminopimelate decarboxylase: lysA (ACE4RL_03740).

[Reaction sequence 10 (genes listed for only part of it)]
Step 1: L-Glutamate <=> L-Glutamyl-tRNA(Glu). tRNA(Glu) + L-Glutamate + ATP <=> L-Glutamyl-tRNA(Glu) + Diphosphate + AMP (R05578, EC 6.1.1.17). Catalysed by glutamyl-tRNA synthetase: gltX (ACE4RL_12375), gltX (ACE4RL_15040).
Step 2: L-Glutamyl-tRNA(Glu) <=> (S)-4-Amino-5-oxopentanoate. Reaction R04109. No gene is listed for this step.
Step 3: (S)-4-Amino-5-oxopentanoate <=> 5-Aminolevulinate. Reaction R02272. No gene is listed for this step.
Step 4: 5-Aminolevulinate <=> Porphobilinogen. 2 5-Aminolevulinate <=> Porphobilinogen + 2 H2O (R00036, EC 4.2.1.24). Catalysed by porphobilinogen synthase: hemB (ACE4RL_13870).
Step 5: Porphobilinogen <=> Hydroxymethylbilane. 4 Porphobilinogen + H2O <=> Hydroxymethylbilane + 4 Ammonia (R00084, EC 2.5.1.61). Catalysed by hydroxymethylbilane synthase: hemC (ACE4RL_04005).
Step 6: Hydroxymethylbilane <=> Uroporphyrinogen III. Hydroxymethylbilane <=> Uroporphyrinogen III + H2O (R03165, EC 4.2.1.75). Catalysed by uroporphyrinogen-III synthase: ACE4RL_04000.
Step 7: Uroporphyrinogen III <=> Coproporphyrinogen III. Uroporphyrinogen III <=> Coproporphyrinogen III + 4 CO2 (R03197, EC 4.1.1.37). Catalysed by uroporphyrinogen decarboxylase: hemE (ACE4RL_02565).
Step 8: Coproporphyrinogen III <=> Protoporphyrinogen IX. Coproporphyrinogen III + Oxygen <=> Protoporphyrinogen IX + 2 CO2 + 2 H2O (R03220, EC 1.3.3.3). Catalysed by coproporphyrinogen III oxidase: hemF (ACE4RL_07960).
Step 9: Protoporphyrinogen IX => Protoporphyrin. Protoporphyrinogen IX + 3 Acceptor <=> Protoporphyrin + 3 Reduced acceptor (R12605, EC 1.3.99.-). Catalysed by protoporphyrinogen IX oxidase: hemJ (ACE4RL_02570), ACE4RL_17400.
Step 10: Protoporphyrin <=> Heme. Protoporphyrin + Fe2+ <=> Heme + 2 H+ (R00310, EC 4.98.1.1). Catalysed by protoporphyrin/coproporphyrin ferrochelatase: hemH (ACE4RL_08190).

[Reaction sequence 11 (genes listed for only part of it)]
Step 1: D-Glyceraldehyde 3-phosphate + Pyruvate <=> 1-Deoxy-D-xylulose 5-phosphate. Pyruvate + D-Glyceraldehyde 3-phosphate <=> 1-Deoxy-D-xylulose 5-phosphate + CO2 (R05636, EC 2.2.1.7). Catalysed by 1-deoxy-D-xylulose-5-phosphate synthase: dxs (ACE4RL_05290).
Step 2: 1-Deoxy-D-xylulose 5-phosphate <=> 2-C-Methyl-D-erythritol 4-phosphate. Reaction R05688. No gene is listed for this step.
Step 3: 2-C-Methyl-D-erythritol 4-phosphate <=> 4-(Cytidine 5'-diphospho)-2-C-methyl-D-erythritol. 2-C-Methyl-D-erythritol 4-phosphate + CTP <=> 4-(Cytidine 5'-diphospho)-2-C-methyl-D-erythritol + Diphosphate (R05633, EC 2.7.7.60). Catalysed by 2-C-methyl-D-erythritol 4-phosphate cytidylyltransferase / 2-C-methyl-D-erythritol 2,4-cyclodiphosphate synthase: ACE4RL_12150.
Step 4: 4-(Cytidine 5'-diphospho)-2-C-methyl-D-erythritol <=> 2-Phospho-4-(cytidine 5'-diphospho)-2-C-methyl-D-erythritol. 4-(Cytidine 5'-diphospho)-2-C-methyl-D-erythritol + ATP <=> 2-Phospho-4-(cytidine 5'-diphospho)-2-C-methyl-D-erythritol + ADP (R05634, EC 2.7.1.148). Catalysed by 4-diphosphocytidyl-2-C-methyl-D-erythritol kinase: ACE4RL_16315.
Step 5: 2-Phospho-4-(cytidine 5'-diphospho)-2-C-methyl-D-erythritol <=> 2-C-Methyl-D-erythritol 2,4-cyclodiphosphate. 2-Phospho-4-(cytidine 5'-diphospho)-2-C-methyl-D-erythritol <=> 2-C-Methyl-D-erythritol 2,4-cyclodiphosphate + CMP (R05637, EC 4.6.1.12). Catalysed by 2-C-methyl-D-erythritol 4-phosphate cytidylyltransferase / 2-C-methyl-D-erythritol 2,4-cyclodiphosphate synthase: ACE4RL_12150.
Step 6: 2-C-Methyl-D-erythritol 2,4-cyclodiphosphate <=> 1-Hydroxy-2-methyl-2-butenyl 4-diphosphate. 2-C-Methyl-D-erythritol 2,4-cyclodiphosphate + 2 Reduced ferredoxin <=> 1-Hydroxy-2-methyl-2-butenyl 4-diphosphate + H2O + 2 Oxidized ferredoxin (R08689, EC 1.17.7.1). Catalysed by (E)-4-hydroxy-3-methylbut-2-enyl-diphosphate synthase: ispG (ACE4RL_03640). Alternatively: 1-Hydroxy-2-methyl-2-butenyl 4-diphosphate + H2O + Oxidized flavodoxin <=> 2-C-Methyl-D-erythritol 2,4-cyclodiphosphate + Reduced flavodoxin (R10859, EC 1.17.7.3). Catalysed by (E)-4-hydroxy-3-methylbut-2-enyl-diphosphate synthase: ispG.
Step 7: 1-Hydroxy-2-methyl-2-butenyl 4-diphosphate <=> Isopentenyl diphosphate. 1-Hydroxy-2-methyl-2-butenyl 4-diphosphate + 2 Reduced ferredoxin + 2 H+ <=> Isopentenyl diphosphate + 2 Oxidized ferredoxin + H2O (R05884, EC 1.17.7.4). Catalysed by 4-hydroxy-3-methylbut-2-en-1-yl diphosphate reductase: ispH (ACE4RL_16245).
Step 8: Isopentenyl diphosphate <=> Dimethylallyl diphosphate. Reaction R01123. No gene is listed for this step.

[Reaction sequence 12 (genes listed for only part of it)]
Step 1: L-Glutamyl-tRNA(Glu) <=> (S)-4-Amino-5-oxopentanoate. Reaction R04109. No gene is listed for this step.
Step 2: (S)-4-Amino-5-oxopentanoate <=> 5-Aminolevulinate. Reaction R02272. No gene is listed for this step.
Step 3: 5-Aminolevulinate <=> Porphobilinogen. Reaction R00036 (hemB), as in step 4 of reaction sequence 10.
Step 4: Porphobilinogen <=> Hydroxymethylbilane. Reaction R00084 (hemC), as in step 5 of reaction sequence 10.
Step 5: Hydroxymethylbilane <=> Uroporphyrinogen III. Reaction R03165 (ACE4RL_04000), as in step 6 of reaction sequence 10.
Step 6: Uroporphyrinogen III <=> Precorrin 2. 2 S-Adenosyl-L-methionine + Uroporphyrinogen III <=> 2 S-Adenosyl-L-homocysteine + Precorrin 2 (R03194, EC 2.1.1.107). Catalysed by uroporphyrin-III C-methyltransferase / precorrin-2 dehydrogenase / sirohydrochlorin ferrochelatase: cysG (ACE4RL_09645), cysG (ACE4RL_15605); uroporphyrin-III C-methyltransferase: cobA (ACE4RL_16735).
Step 7: Precorrin 2 <=> Sirohydrochlorin. Precorrin 2 + NAD+ <=> Sirohydrochlorin + NADH + H+ (R03947, EC 1.3.1.76). Catalysed by uroporphyrin-III C-methyltransferase / precorrin-2 dehydrogenase / sirohydrochlorin ferrochelatase: cysG.
Step 8: Sirohydrochlorin <=> Siroheme. Siroheme + 2 H+ <=> Fe2+ + Sirohydrochlorin (R02864, EC 4.99.1.4). Catalysed by uroporphyrin-III C-methyltransferase / precorrin-2 dehydrogenase / sirohydrochlorin ferrochelatase: cysG.

[Reaction sequence 13 (genes listed for only part of it)]
Step 1: Chorismate <=> 4-Hydroxybenzoate. Reaction R01302. No gene is listed for this step.
Step 2: 4-Hydroxybenzoate + all-trans-Polyprenyl diphosphate <=> 4-Hydroxy-3-polyprenylbenzoate. all-trans-Polyprenyl diphosphate + 4-Hydroxybenzoate <=> 4-Hydroxy-3-polyprenylbenzoate + Diphosphate (R05000, EC 2.5.1.39). Catalysed by 4-hydroxybenzoate polyprenyltransferase: ubiA (ACE4RL_16600).
Step 3: 4-Hydroxy-3-polyprenylbenzoate <=> 2-Polyprenylphenol. Reaction R04985. No gene is listed for this step.
Step 4: 2-Polyprenylphenol <=> 2-Polyprenyl-6-hydroxyphenol. Reaction R08768. No gene is listed for this step.
Step 5: 2-Polyprenyl-6-hydroxyphenol <=> 2-Polyprenyl-6-methoxyphenol. 2-Polyprenyl-6-hydroxyphenol + S-Adenosyl-L-methionine <=> 2-Polyprenyl-6-methoxyphenol + S-Adenosyl-L-homocysteine (R08769, EC 2.1.1.222). Catalysed by 2-polyprenyl-6-hydroxyphenyl methylase / 3-demethylubiquinone-9 3-methyltransferase: ubiG (ACE4RL_04380).
Step 6: 2-Polyprenyl-6-methoxyphenol <=> 2-Methoxy-6-all-trans-polyprenyl-1,4-benzoquinol. 2-Polyprenyl-6-methoxyphenol + Oxygen <=> 2-Methoxy-6-all-trans-polyprenyl-1,4-benzoquinol + H2O (R12658, EC 1.14.13.-). Catalysed by 2-octaprenyl-6-methoxyphenol hydroxylase: ACE4RL_01675, ACE4RL_11555.
Step 7: 2-Methoxy-6-all-trans-polyprenyl-1,4-benzoquinol <=> 5-Methoxy-2-methyl-3-(all-trans-polyprenyl)benzene-1,4-diol. S-Adenosyl-L-methionine + 2-Methoxy-6-all-trans-polyprenyl-1,4-benzoquinol <=> S-Adenosyl-L-homocysteine + 5-Methoxy-2-methyl-3-(all-trans-polyprenyl)benzene-1,4-diol (R09737, EC 2.1.1.201). Catalysed by demethylmenaquinone methyltransferase / 2-methoxy-6-polyprenyl-1,4-benzoquinol methylase: ubiE (ACE4RL_01485).
Step 8: 5-Methoxy-2-methyl-3-(all-trans-polyprenyl)benzene-1,4-diol <=> 3-Demethylubiquinol. Reaction R12067. No gene is listed for this step.
Step 9: 3-Demethylubiquinol <=> Ubiquinol. S-Adenosyl-L-methionine + 3-Demethylubiquinol <=> S-Adenosyl-L-homocysteine + Ubiquinol (R12657, EC 2.1.1.64). Catalysed by 2-polyprenyl-6-hydroxyphenyl methylase / 3-demethylubiquinone-9 3-methyltransferase: ubiG.

[Reaction sequence 14 (genes listed for only part of it)]
Step 1: L-Aspartate <=> 4-Phospho-L-aspartate. Reaction R00480 (ACE4RL_04385, ACE4RL_14035), as in step 1 of reaction sequence 9.
Step 2: 4-Phospho-L-aspartate <=> L-Aspartate 4-semialdehyde. Reaction R02291 (ACE4RL_02845), as in step 2 of reaction sequence 9.
Step 3: L-Aspartate 4-semialdehyde <=> L-Homoserine. L-Homoserine + NAD+ <=> L-Aspartate 4-semialdehyde + NADH + H+ (R01773, EC 1.1.1.3). Catalysed by homoserine dehydrogenase: ACE4RL_13580. Alternatively: L-Homoserine + NADP+ <=> L-Aspartate 4-semialdehyde + NADPH + H+ (R01775, EC 1.1.1.3). Catalysed by homoserine dehydrogenase: ACE4RL_13580.
Step 4: L-Homoserine <=> O-Phospho-L-homoserine. Reaction R01771. No gene is listed for this step.
Step 5: O-Phospho-L-homoserine <=> L-Threonine. O-Phospho-L-homoserine + H2O <=> L-Threonine + Orthophosphate (R01466, EC 4.2.3.1). Catalysed by threonine synthase: thrC (ACE4RL_16505).

[Reaction sequence 15 (genes listed for only part of it)]
Step 1: Ammonia <=> L-Glutamine. ATP + L-Glutamate + Ammonia <=> ADP + Orthophosphate + L-Glutamine (R00253, EC 6.3.1.2). Catalysed by glutamine synthetase: ACE4RL_07175, glnA (ACE4RL_12610).
Step 2: L-Glutamine <=> Carbamoyl phosphate. 2 ATP + L-Glutamine + HCO3- + H2O <=> 2 ADP + Orthophosphate + L-Glutamate + Carbamoyl phosphate (R00575, EC 6.3.5.5). Catalysed by carbamoyl-phosphate synthase large subunit: carB (ACE4RL_08405); carbamoyl-phosphate synthase small subunit: carA (ACE4RL_08570).
Step 3: Carbamoyl phosphate <=> L-Citrulline. Carbamoyl phosphate + L-Ornithine <=> Orthophosphate + L-Citrulline (R01398, EC 2.1.3.3). Catalysed by ornithine carbamoyltransferase: argF (ACE4RL_00210).
Step 4: L-Citrulline <=> N-(L-Arginino)succinate. ATP + L-Citrulline + L-Aspartate <=> AMP + Diphosphate + N-(L-Arginino)succinate (R01954, EC 6.3.4.5). Catalysed by argininosuccinate synthase: ACE4RL_03870.
Step 5: N-(L-Arginino)succinate <=> L-Arginine. N-(L-Arginino)succinate <=> Fumarate + L-Arginine (R01086, EC 4.3.2.1). Catalysed by argininosuccinate lyase: argH (ACE4RL_03730).
Step 6: L-Arginine <=> CO2 + Ammonia. Reaction R13308. No gene is listed for this step.

[Reaction sequence 16 (genes listed for only part of it)]
Step 1: L-Valine <=> 3-Methyl-2-oxobutanoic acid. Reaction R01214 (ACE4RL_08110), as in step 5 of reaction sequence 1.
Step 2: 3-Methyl-2-oxobutanoic acid <=> 2-Dehydropantoate. 5,10-Methylenetetrahydrofolate + 3-Methyl-2-oxobutanoic acid + H2O <=> Tetrahydrofolate + 2-Dehydropantoate (R01226, EC 2.1.2.11). Catalysed by 3-methyl-2-oxobutanoate hydroxymethyltransferase: panB (ACE4RL_03350).
Step 3: 2-Dehydropantoate <=> (R)-Pantoate. (R)-Pantoate + NADP+ <=> 2-Dehydropantoate + NADPH + H+ (R02472, EC 1.1.1.169). Catalysed by 2-dehydropantoate 2-reductase: ACE4RL_07720.
Step 4: New starting compound: L-Aspartate <=> beta-Alanine. Reaction R00489. No gene is listed for this step.
Step 5: (R)-Pantoate + beta-Alanine <=> Pantothenate. ATP + (R)-Pantoate + beta-Alanine <=> AMP + Diphosphate + Pantothenate (R02473, EC 6.3.2.1). Catalysed by pantoate--beta-alanine ligase: panC (ACE4RL_03360).

[Reaction sequence 17 (genes listed for only part of it)]
Step 1: Dimethylallyl diphosphate + Isopentenyl diphosphate <=> Geranyl diphosphate. Dimethylallyl diphosphate + Isopentenyl diphosphate <=> Diphosphate + Geranyl diphosphate (R01658, EC 2.5.1.1). Catalysed by farnesyl diphosphate synthase: ACE4RL_03670.
Step 2: Geranyl diphosphate + Isopentenyl diphosphate <=> trans,trans-Farnesyl diphosphate. Geranyl diphosphate + Isopentenyl diphosphate <=> Diphosphate + trans,trans-Farnesyl diphosphate (R02003, EC 2.5.1.10). Catalysed by farnesyl diphosphate synthase: ACE4RL_03670.
Step 3: trans,trans-Farnesyl diphosphate + Isopentenyl diphosphate <=> Geranylgeranyl diphosphate. Reaction R02061. No gene is listed for this step.

[Further reactions]
* Geranylgeranyl diphosphate <=> Prephytoene diphosphate. 2 Geranylgeranyl diphosphate <=> Diphosphate + Prephytoene diphosphate (R02065, EC 2.5.1.32). Catalysed by 15-cis-phytoene synthase: ACE4RL_12900.
* Prephytoene diphosphate <=> 15-cis-Phytoene. Prephytoene diphosphate <=> Diphosphate + 15-cis-Phytoene (R04218, EC 2.5.1.32). Catalysed by 15-cis-phytoene synthase: ACE4RL_12900.
* Acetyl-CoA <=> Acetoacetyl-CoA. 2 Acetyl-CoA <=> CoA + Acetoacetyl-CoA (R00238, EC 2.3.1.9). Catalysed by acetyl-CoA C-acetyltransferase: ACE4RL_00515, ACE4RL_05210, ACE4RL_14075.
* (5S,6S)-6-Amino-5-hydroxycyclohexa-1,3-diene-1-carboxylate <=> (1R,6S)-6-Amino-5-oxocyclohex-2-ene-1-carboxylate (R09707, EC 5.3.3.17). Catalysed by trans-2,3-dihydro-3-hydroxyanthranilate isomerase: ACE4RL_09425.
* 2-Phosphoglycolate <=> Glycolate. 2-Phosphoglycolate + H2O <=> Glycolate + Orthophosphate (R01334, EC 3.1.3.18). Catalysed by phosphoglycolate phosphatase: ACE4RL_11275.
* Glycine <=> L-Serine. 5,10-Methylenetetrahydrofolate + Glycine + H2O <=> Tetrahydrofolate + L-Serine (R00945, EC 2.1.2.1). Catalysed by glycine hydroxymethyltransferase: glyA (ACE4RL_13835).
* Hydroxypyruvate <=> D-Glycerate. D-Glycerate + NAD+ <=> Hydroxypyruvate + NADH + H+ (R01388, EC 1.1.1.26, 1.1.1.81). Catalysed by glyoxylate reductase: ACE4RL_01015; glyoxylate/hydroxypyruvate reductase: ACE4RL_17620.
* Hydroxypyruvate <=> D-Glycerate. D-Glycerate + NADP+ <=> Hydroxypyruvate + NADPH + H+ (R01392, EC 1.1.1.79, 1.1.1.81). Catalysed by glyoxylate/hydroxypyruvate reductase: ACE4RL_17620.
* Glycine <=> Ammonia. Glycine + Tetrahydrofolate + NAD+ <=> 5,10-Methylenetetrahydrofolate + Ammonia + CO2 + NADH + H+ (R01221, EC 1.4.1.27). Catalysed by glycine cleavage system P protein (glycine dehydrogenase) subunit 1: gcvPA (ACE4RL_16455); glycine cleavage system P protein (glycine dehydrogenase) subunit 2: gcvPB (ACE4RL_16460); dihydrolipoyl dehydrogenase: lpdA (ACE4RL_07440), lpdA (ACE4RL_12115); glycine cleavage system T protein (aminomethyltransferase): gcvT (ACE4RL_16445); glycine cleavage system H protein: gcvH (ACE4RL_16450).
* 5-Amino-6-(1-D-ribitylamino)uracil + L-3,4-Dihydroxybutan-2-one 4-phosphate <=> 6,7-Dimethyl-8-(D-ribityl)lumazine. 5-Amino-6-(1-D-ribitylamino)uracil + L-3,4-Dihydroxybutan-2-one 4-phosphate <=> 6,7-Dimethyl-8-(D-ribityl)lumazine + 2 H2O + Orthophosphate (R04457, EC 2.5.1.78). Catalysed by 6,7-dimethyl-8-ribityllumazine synthase: ribH (ACE4RL_13825).
* Riboflavin <=> FMN. ATP + Riboflavin <=> ADP + FMN (R00549, EC 2.7.1.26). Catalysed by riboflavin kinase / FMN adenylyltransferase: ACE4RL_16840.
* FMN <=> FAD. ATP + FMN <=> Diphosphate + FAD (R00161, EC 2.7.7.2). Catalysed by riboflavin kinase / FMN adenylyltransferase: ACE4RL_16840.
* Demethylmenaquinol <=> Menaquinol. Demethylmenaquinol + S-Adenosyl-L-methionine <=> Menaquinol + S-Adenosyl-L-homocysteine (R09736, EC 2.1.1.163). Catalysed by demethylmenaquinone methyltransferase / 2-methoxy-6-polyprenyl-1,4-benzoquinol methylase: ubiE.
* D-Mannose 6-phosphate <=> D-Mannose 1-phosphate (R01818, EC 5.4.2.8). Catalysed by phosphomannomutase: ACE4RL_10360.
* D-Mannose 1-phosphate <=> GDP-mannose. GTP + D-Mannose 1-phosphate <=> Diphosphate + GDP-mannose (R00885, EC 2.7.7.13). Catalysed by mannose-1-phosphate guanylyltransferase: ACE4RL_10435.
* L-Galactose <=> L-Galactono-1,4-lactone. L-Galactose + NAD+ <=> L-Galactono-1,4-lactone + NADH + H+ (R07675, EC 1.1.1.122). Catalysed by D-threo-aldose 1-dehydrogenase: ACE4RL_09900.
* Isopenicillin N <=> Penicillin N (R04147, EC 5.1.1.17). Catalysed by isopenicillin-N epimerase: ACE4RL_15970.
* Glycine <=> 5-Aminolevulinate. Succinyl-CoA + Glycine <=> 5-Aminolevulinate + CoA + CO2 (R00830, EC 2.3.1.37). Catalysed by 5-aminolevulinate synthase: hemA (ACE4RL_17485).
* Anthraniloyl-CoA <=> 2-Methylquinolin-4-ol. Anthraniloyl-CoA + 2 Malonyl-CoA <=> 2-Methylquinolin-4-ol + 3 CO2 + 3 CoA (R12049, EC 2.3.1.-). Catalysed by acyl carrier protein: ACE4RL_14215.
* Indoleglycerol phosphate <=> Indole. Indoleglycerol phosphate <=> Indole + D-Glyceraldehyde 3-phosphate (R02340, EC 4.2.1.20). Catalysed by tryptophan synthase alpha chain: trpA; tryptophan synthase beta chain: trpB.
* L-Methionine <=> S-Adenosyl-L-methionine. Orthophosphate + Diphosphate + S-Adenosyl-L-methionine <=> ATP + L-Methionine + H2O (R00177, EC 2.5.1.6). Catalysed by S-adenosylmethionine synthetase: metK (ACE4RL_01875).
* Prephenate <=> Phenylpyruvate. Prephenate <=> Phenylpyruvate + H2O + CO2 (R01373, EC 4.2.1.51). Catalysed by prephenate dehydratase: ACE4RL_17610.
* Phenylpyruvate <=> L-Phenylalanine. L-Phenylalanine + 2-Oxoglutarate <=> Phenylpyruvate + L-Glutamate (R00694, EC 2.6.1.1, 2.6.1.9). Catalysed by aspartate aminotransferase: ACE4RL_06435, ACE4RL_08350; aspartate aminotransferase: ACE4RL_17000; histidinol-phosphate aminotransferase: ACE4RL_03790, ACE4RL_09460.
* L-Arogenate <=> L-Tyrosine. L-Arogenate + NAD+ <=> L-Tyrosine + CO2 + NADH + H+ (R00732, EC 1.3.1.43). Catalysed by cyclohexadieny/prephenate dehydrogenase: ACE4RL_03785.
* L-Arogenate <=> L-Phenylalanine. L-Arogenate <=> L-Phenylalanine + H2O + CO2 (R00691, EC 4.2.1.51). Catalysed by prephenate dehydratase: ACE4RL_17610.
* L-Glutamate + L-Cysteine => gamma-L-Glutamyl-L-cysteine. ATP + L-Glutamate + L-Cysteine <=> ADP + Orthophosphate + gamma-L-Glutamyl-L-cysteine (R00894, EC 6.3.2.2). Catalysed by glutamate---cysteine ligase: ACE4RL_16610.
* trans,trans-Farnesyl diphosphate <=> di-trans,poly-cis-Undecaprenyl diphosphate. trans,trans-Farnesyl diphosphate + 8 Isopentenyl diphosphate <=> di-trans,poly-cis-Undecaprenyl diphosphate + 8 Diphosphate (R06447, EC 2.5.1.31). Catalysed by undecaprenyl diphosphate synthase: ACE4RL_12420.
* trans,trans-Farnesyl diphosphate <=> all-trans-Octaprenyl diphosphate. trans,trans-Farnesyl diphosphate + 5 Isopentenyl diphosphate <=> all-trans-Octaprenyl diphosphate + 5 Diphosphate (R09248, EC 2.5.1.90). Catalysed by octaprenyl-diphosphate synthase: ACE4RL_16305.
* Acyl-carrier protein + Malonyl-CoA <=> Malonyl-[acyl-carrier protein]. Malonyl-CoA + Acyl-carrier protein <=> CoA + Malonyl-[acyl-carrier protein] (R01626, EC 2.3.1.39). Catalysed by [acyl-carrier-protein] S-malonyltransferase: fabD (ACE4RL_14225).
* Acetyl-CoA <=> Malonyl-CoA. ATP + Acetyl-CoA + HCO3- <=> ADP + Orthophosphate + Malonyl-CoA (R00742, EC 6.4.1.2). Catalysed by acetyl-CoA carboxylase, biotin carboxylase subunit: accC (ACE4RL_11760); acetyl-CoA carboxylase carboxyl transferase subunit alpha: ACE4RL_04220; acetyl-CoA carboxylase carboxyl transferase subunit beta: accD (ACE4RL_02045); acetyl-CoA carboxylase biotin carboxyl carrier protein: accB (ACE4RL_11765).

The pathway described above: Biosynthesis of secondary metabolites - Devosia polycyclovorans
KEGG pathway dpv01110
Class: Pathway map
